Biosynthesis of cofactors - Novilysobacter luteus (part 2 of 2)
KEGG pathway llz01240
Organism: Novilysobacter luteus (Prokaryotes > Bacteria > other Gammaproteobacteria > Novilysobacter)
Genes are placed on KEGG's reference pathway by orthology. The organism may not use every step.

Ubiquinone biosynthesis, prokaryotes, chorismate (+ polyprenyl-PP) => ubiquinol (module M00117, partly present):
7) 2-Methoxy-6-all-trans-polyprenyl-1,4-benzoquinol => 5-Methoxy-2-methyl-3-(all-trans-polyprenyl)benzene-1,4-diol. S-Adenosyl-L-methionine + 2-Methoxy-6-all-trans-polyprenyl-1,4-benzoquinol <=> S-Adenosyl-L-homocysteine + 5-Methoxy-2-methyl-3-(all-trans-polyprenyl)benzene-1,4-diol (R09737, EC 2.1.1.201). Catalysed by demethylmenaquinone methyltransferase / 2-methoxy-6-polyprenyl-1,4-benzoquinol methylase: ubiE (LYB30171_02417).
8) 5-Methoxy-2-methyl-3-(all-trans-polyprenyl)benzene-1,4-diol => 3-Demethylubiquinol. 5-Methoxy-2-methyl-3-(all-trans-polyprenyl)benzene-1,4-diol + Reduced acceptor + Oxygen <=> 3-Demethylubiquinol + Acceptor + H2O (R12067, EC 1.14.99.60). Catalysed by 3-demethoxyubiquinol 3-hydroxylase: ubiI (LYB30171_02129); 3-demethoxyubiquinol 3-hydroxylase: coq7 (LYB30171_02329).
9) 3-Demethylubiquinol => Ubiquinol. S-Adenosyl-L-methionine + 3-Demethylubiquinol <=> S-Adenosyl-L-homocysteine + Ubiquinol (R12657, EC 2.1.1.64). Catalysed by 2-polyprenyl-6-hydroxyphenyl methylase / 3-demethylubiquinone-9 3-methyltransferase: ubiG.

Ubiquinone biosynthesis, O2-independent, prokaryotes, chorismate (+ polyprenyl-PP) => ubiquinol (module M00989, partly present):
1) Chorismate <=> 4-Hydroxybenzoate. Reaction R01302 (rapK), as in step 1 of module M00117.
2) 4-Hydroxybenzoate + all-trans-Polyprenyl diphosphate => 4-Hydroxy-3-polyprenylbenzoate. Reaction R05000 (ubiA), as in step 2 of module M00117.
3) 4-Hydroxy-3-polyprenylbenzoate => 2-Polyprenylphenol. Reaction R04985 (ubiD), as in step 3 of module M00117.
4) 2-Polyprenylphenol => 2-Polyprenyl-6-hydroxyphenol. 2-Polyprenylphenol + Prephenate + Acceptor <=> 2-Polyprenyl-6-hydroxyphenol + Phenylpyruvate + CO2 + Reduced acceptor (R13439, EC 1.97.1.15). Catalysed by 2-(all-trans-polyprenyl)phenol 6-hydroxylase (prephenate) UbiU: yhbU (LYB30171_00477); 2-(all-trans-polyprenyl)phenol 6-hydroxylase (prephenate) UbiV: LYB30171_00476.
5) 2-Polyprenyl-6-hydroxyphenol => 2-Polyprenyl-6-methoxyphenol. Reaction R08769 (ubiG), as in step 5 of module M00117.
6) 2-Polyprenyl-6-methoxyphenol => 2-Methoxy-6-all-trans-polyprenyl-1,4-benzoquinol. 2-Polyprenyl-6-methoxyphenol + Prephenate + Acceptor <=> 2-Methoxy-6-all-trans-polyprenyl-1,4-benzoquinol + Phenylpyruvate + CO2 + Reduced acceptor (R13440, EC 1.97.1.15). Catalysed by 2-(all-trans-polyprenyl)phenol 6-hydroxylase (prephenate) UbiU: yhbU; 2-(all-trans-polyprenyl)phenol 6-hydroxylase (prephenate) UbiV: LYB30171_00476.
7) 2-Methoxy-6-all-trans-polyprenyl-1,4-benzoquinol => 5-Methoxy-2-methyl-3-(all-trans-polyprenyl)benzene-1,4-diol. Reaction R09737 (ubiE), as in step 7 of module M00117.
8) 5-Methoxy-2-methyl-3-(all-trans-polyprenyl)benzene-1,4-diol => 3-Demethylubiquinol. 5-Methoxy-2-methyl-3-(all-trans-polyprenyl)benzene-1,4-diol + Prephenate + Acceptor <=> 3-Demethylubiquinol + Phenylpyruvate + CO2 + Reduced acceptor (R13441, EC 1.97.1.15). Catalysed by 2-(all-trans-polyprenyl)phenol 6-hydroxylase (prephenate) UbiU: yhbU; 2-(all-trans-polyprenyl)phenol 6-hydroxylase (prephenate) UbiV: LYB30171_00476.
9) 3-Demethylubiquinol => Ubiquinol. Reaction R12657 (ubiG), as in step 9 of module M00117.

NAD biosynthesis, tryptophan => quinolinate => NAD (module M00912, partly present):
1) L-Tryptophan => L-Formylkynurenine. L-Tryptophan + Oxygen <=> L-Formylkynurenine (R00678, EC 1.13.11.11). Catalysed by tryptophan 2,3-dioxygenase: kynA (LYB30171_02351).
2) L-Formylkynurenine => L-Kynurenine. Reaction R01959. No gene is listed for this step.
3) L-Kynurenine => 3-Hydroxy-L-kynurenine. L-Kynurenine + Oxygen + NADPH + H+ <=> 3-Hydroxy-L-kynurenine + NADP+ + H2O (R01960, EC 1.14.13.9). Catalysed by kynurenine 3-monooxygenase: kmo (LYB30171_01465).
4) 3-Hydroxy-L-kynurenine => 3-Hydroxyanthranilate. 3-Hydroxy-L-kynurenine + H2O <=> 3-Hydroxyanthranilate + L-Alanine (R02668, EC 3.7.1.3). Catalysed by kynureninase: kynU (LYB30171_01464).
5) 3-Hydroxyanthranilate => 2-Amino-3-carboxymuconate semialdehyde. 3-Hydroxyanthranilate + Oxygen <=> 2-Amino-3-carboxymuconate semialdehyde (R02665, EC 1.13.11.6). Catalysed by 3-hydroxyanthranilate 3,4-dioxygenase: nbaC (LYB30171_01462).
6) 2-Amino-3-carboxymuconate semialdehyde => Quinolinate. Quinolinate + H2O <=> 2-Amino-3-carboxymuconate semialdehyde (R04293). Non-enzymatic.
7) Quinolinate => Nicotinate D-ribonucleotide. Reaction R03348 (nadC), as in step 3 of module M00115.
8) Nicotinate D-ribonucleotide => Deamino-NAD+. Reaction R03005 (nadD), as in step 4 of module M00115.
9) Deamino-NAD+ => NAD+. Reaction R00189 (nadE_1, nadE_2), as in step 5 of module M00115.

De novo pyrimidine biosynthesis, glutamine (+ PRPP) => UMP (module M00051, partly present):
1) L-Glutamine => Carbamoyl phosphate. 2 ATP + L-Glutamine + HCO3- + H2O <=> 2 ADP + Orthophosphate + L-Glutamate + Carbamoyl phosphate (R00575, EC 6.3.5.5). Catalysed by carbamoyl-phosphate synthase large subunit: carB (LYB30171_01421); carbamoyl-phosphate synthase small subunit: carA (LYB30171_01422).
2) Carbamoyl phosphate => N-Carbamoyl-L-aspartate. Carbamoyl phosphate + L-Aspartate <=> Orthophosphate + N-Carbamoyl-L-aspartate (R01397, EC 2.1.3.2). Catalysed by aspartate carbamoyltransferase catalytic subunit: pyrB (LYB30171_00792).
3) N-Carbamoyl-L-aspartate => (S)-Dihydroorotate. (S)-Dihydroorotate + H2O <=> N-Carbamoyl-L-aspartate (R01993, EC 3.5.2.3). Catalysed by dihydroorotase: allB (LYB30171_01047).
4) (S)-Dihydroorotate => Orotate. (S)-Dihydroorotate + Quinone <=> Orotate + Hydroquinone (R01868, EC 1.3.5.2). Catalysed by dihydroorotate dehydrogenase: pyrD (LYB30171_01017).
5) Orotate + 5-Phospho-alpha-D-ribose 1-diphosphate => Orotidine 5'-phosphate. Orotidine 5'-phosphate + Diphosphate <=> Orotate + 5-Phospho-alpha-D-ribose 1-diphosphate (R01870, EC 2.4.2.10). Catalysed by orotate phosphoribosyltransferase: pyrE (LYB30171_02472).
6) Orotidine 5'-phosphate => UMP. Orotidine 5'-phosphate <=> UMP + CO2 (R00965, EC 4.1.1.23). Catalysed by orotidine-5'-phosphate decarboxylase: pyrF (LYB30171_02258).

Thiamine biosynthesis, prokaryotes, AIR (+ DXP/tyrosine) => TMP/TPP (module M00127, partly present):
1) Sulfur-carrier protein => Adenylyl-[sulfur-carrier protein]. Reaction R07459. No gene is listed for this step.
2) Adenylyl-[sulfur-carrier protein] => Thiocarboxy-[sulfur-carrier protein]. Reaction R07461. No gene is listed for this step.
3) New starting compound: L-Tyrosine => Iminoglycine. Reaction R10246. No gene is listed for this step.
4) 1-Deoxy-D-xylulose 5-phosphate + Iminoglycine + Thiocarboxy-[sulfur-carrier protein] => 2-[(2R,5Z)-2-Carboxy-4-methylthiazol-5(2H)-ylidene]ethyl phosphate. 1-Deoxy-D-xylulose 5-phosphate + Iminoglycine + Thiocarboxy-[sulfur-carrier protein] <=> 2-[(2R,5Z)-2-Carboxy-4-methylthiazol-5(2H)-ylidene]ethyl phosphate + Sulfur-carrier protein + 2 H2O (R10247, EC 2.8.1.10). Catalysed by thiazole synthase: thiG (LYB30171_00708).
5) 2-[(2R,5Z)-2-Carboxy-4-methylthiazol-5(2H)-ylidene]ethyl phosphate => 2-(2-Carboxy-4-methylthiazol-5-yl)ethyl phosphate. Reaction R09977. No gene is listed for this step.
6) New starting compound: Aminoimidazole ribotide => 4-Amino-2-methyl-5-(phosphooxymethyl)pyrimidine. Aminoimidazole ribotide + S-Adenosyl-L-methionine <=> 4-Amino-2-methyl-5-(phosphooxymethyl)pyrimidine + 5'-Deoxyadenosine + L-Methionine + Formate + CO (R03472, EC 4.1.99.17). Catalysed by phosphomethylpyrimidine synthase: thiC (LYB30171_00549).
7) 4-Amino-2-methyl-5-(phosphooxymethyl)pyrimidine => 4-Amino-5-hydroxymethyl-2-methylpyrimidine diphosphate. ATP + 4-Amino-2-methyl-5-(phosphooxymethyl)pyrimidine <=> ADP + 4-Amino-5-hydroxymethyl-2-methylpyrimidine diphosphate (R04509, EC 2.7.4.7). Catalysed by hydroxymethylpyrimidine/phosphomethylpyrimidine kinase: thiD (LYB30171_01620).
8) 4-Amino-5-hydroxymethyl-2-methylpyrimidine diphosphate + 2-(2-Carboxy-4-methylthiazol-5-yl)ethyl phosphate => Thiamin monophosphate. 4-Amino-5-hydroxymethyl-2-methylpyrimidine diphosphate + 2-(2-Carboxy-4-methylthiazol-5-yl)ethyl phosphate <=> Thiamin monophosphate + Diphosphate + CO2 (R10712, EC 2.5.1.3). Catalysed by thiamine-phosphate pyrophosphorylase: thiE_1 (LYB30171_00569).
9) Thiamin monophosphate => Thiamin diphosphate. ATP + Thiamin monophosphate <=> ADP + Thiamin diphosphate (R00617, EC 2.7.4.16). Catalysed by thiamine-monophosphate kinase: thiL (LYB30171_02248).

Pyridoxal phosphate biosynthesis, erythrose-4P => pyridoxal-P (module M00124, partly present):
1) D-Erythrose 4-phosphate <=> 4-Phospho-D-erythronate. Reaction R01825. No gene is listed for this step.
2) 4-Phospho-D-erythronate <=> 2-Oxo-3-hydroxy-4-phosphobutanoate. Reaction R04210. No gene is listed for this step.
3) 2-Oxo-3-hydroxy-4-phosphobutanoate <=> O-Phospho-4-hydroxy-L-threonine. O-Phospho-4-hydroxy-L-threonine + 2-Oxoglutarate <=> 2-Oxo-3-hydroxy-4-phosphobutanoate + L-Glutamate (R05085, EC 2.6.1.52). Catalysed by phosphoserine aminotransferase: serC (LYB30171_01294).
4) O-Phospho-4-hydroxy-L-threonine => 2-Amino-3-oxo-4-phosphonooxybutyrate. O-Phospho-4-hydroxy-L-threonine + NAD+ <=> 2-Amino-3-oxo-4-phosphonooxybutyrate + NADH + H+ (R05681, EC 1.1.1.262). Catalysed by 4-hydroxythreonine-4-phosphate dehydrogenase: pdxA (LYB30171_02136).
5) 2-Amino-3-oxo-4-phosphonooxybutyrate => 3-Amino-2-oxopropyl phosphate. 2-Amino-3-oxo-4-phosphonooxybutyrate <=> 3-Amino-2-oxopropyl phosphate + CO2 (R07406, EC 1.1.1.262). Catalysed by 4-hydroxythreonine-4-phosphate dehydrogenase: pdxA.
6) 3-Amino-2-oxopropyl phosphate => Pyridoxine phosphate. 3-Amino-2-oxopropyl phosphate + 1-Deoxy-D-xylulose 5-phosphate <=> Pyridoxine phosphate + Orthophosphate + 2 H2O (R05838, EC 2.6.99.2). Catalysed by pyridoxine 5-phosphate synthase: pdxJ (LYB30171_00018).
7) Pyridoxine phosphate => Pyridoxal phosphate. Pyridoxine phosphate + Oxygen <=> Hydrogen peroxide + Pyridoxal phosphate (R00278, EC 1.4.3.5). Catalysed by pyridoxamine 5'-phosphate oxidase: pdxH (LYB30171_00776).

Pantothenate biosynthesis, valine/L-aspartate => pantothenate (module M00119, partly present):
1) L-Valine <=> 3-Methyl-2-oxobutanoic acid. L-Valine + 2-Oxoglutarate <=> 3-Methyl-2-oxobutanoic acid + L-Glutamate (R01214, EC 2.6.1.42). Catalysed by branched-chain amino acid aminotransferase: ilvE (LYB30171_00716).
2) 3-Methyl-2-oxobutanoic acid => 2-Dehydropantoate. 5,10-Methylenetetrahydrofolate + 3-Methyl-2-oxobutanoic acid + H2O <=> Tetrahydrofolate + 2-Dehydropantoate (R01226, EC 2.1.2.11). Catalysed by 3-methyl-2-oxobutanoate hydroxymethyltransferase: panB (LYB30171_01609).
3) 2-Dehydropantoate => (R)-Pantoate. Reaction R02472. No gene is listed for this step.
4) New starting compound: L-Aspartate => beta-Alanine. L-Aspartate <=> beta-Alanine + CO2 (R00489, EC 4.1.1.11). Catalysed by aspartate 1-decarboxylase: panD (LYB30171_01607).
5) (R)-Pantoate + beta-Alanine => Pantothenate. ATP + (R)-Pantoate + beta-Alanine <=> AMP + Diphosphate + Pantothenate (R02473, EC 6.3.2.1). Catalysed by pantoate--beta-alanine ligase: panC (LYB30171_01608).

C1-unit interconversion, prokaryotes (module M00140, partly present):
1) Tetrahydrofolate => 5,10-Methylenetetrahydrofolate. 5,10-Methylenetetrahydrofolate + Glycine + H2O <=> Tetrahydrofolate + L-Serine (R00945, EC 2.1.2.1). Catalysed by glycine hydroxymethyltransferase: glyA (LYB30171_02256).
2) 5,10-Methylenetetrahydrofolate <=> 5,10-Methenyltetrahydrofolate. 5,10-Methylenetetrahydrofolate + NADP+ <=> 5,10-Methenyltetrahydrofolate + NADPH (R01220, EC 1.5.1.5). Catalysed by methylenetetrahydrofolate dehydrogenase (NADP+) / methenyltetrahydrofolate cyclohydrolase: folD (LYB30171_01343).
3) 5,10-Methenyltetrahydrofolate <=> 10-Formyltetrahydrofolate. 5,10-Methenyltetrahydrofolate + H2O <=> 10-Formyltetrahydrofolate + H+ (R01655, EC 3.5.4.9). Catalysed by methylenetetrahydrofolate dehydrogenase (NADP+) / methenyltetrahydrofolate cyclohydrolase: folD.
4) 10-Formyltetrahydrofolate => Tetrahydrofolate. Reaction R00943. No gene is listed for this step.

Further reactions:
* Uroporphyrinogen III => Precorrin 2. 2 S-Adenosyl-L-methionine + Uroporphyrinogen III <=> 2 S-Adenosyl-L-homocysteine + Precorrin 2 (R03194, EC 2.1.1.107). Catalysed by uroporphyrin-III C-methyltransferase: LYB30171_00135.
* 1,4-Dihydroxy-2-naphthoyl-CoA => 1,4-Dihydroxy-2-naphthoate. 1,4-Dihydroxy-2-naphthoyl-CoA + H2O <=> 1,4-Dihydroxy-2-naphthoate + CoA (R07262, EC 3.1.2.28). Catalysed by 1,4-dihydroxy-2-naphthoyl-CoA hydrolase: LYB30171_02547.
* Demethylmenaquinol => Menaquinol. Demethylmenaquinol + S-Adenosyl-L-methionine <=> Menaquinol + S-Adenosyl-L-homocysteine (R09736, EC 2.1.1.163). Catalysed by demethylmenaquinone methyltransferase / 2-methoxy-6-polyprenyl-1,4-benzoquinol methylase: ubiE.
* Cob(II)yrinate a,c diamide => Adenosyl cobyrinate a,c diamide. 2 ATP + 2 Cob(II)yrinate a,c diamide + [Reduced NADPH---hemoprotein reductase] <=> 2 Triphosphate + 2 Adenosyl cobyrinate a,c diamide + [Oxidized NADPH---hemoprotein reductase] (R12184, EC 2.5.1.17). Catalysed by cob(I)alamin adenosyltransferase: cobO (LYB30171_02132).
* Coproporphyrin III => Fe-coproporphyrin III. Fe-coproporphyrin III + 2 H+ <=> Coproporphyrin III + Fe2+ (R11329, EC 4.99.1.9). Catalysed by protoporphyrin/coproporphyrin ferrochelatase: hemH.
* D-Glucose 1-phosphate => UDP-glucose. UTP + D-Glucose 1-phosphate <=> Diphosphate + UDP-glucose (R00289, EC 2.7.7.9). Catalysed by UTP--glucose-1-phosphate uridylyltransferase: gtaB (LYB30171_01329).
* UDP-glucose => UDP-glucuronate. UDP-glucose + H2O + 2 NAD+ <=> UDP-glucuronate + 2 NADH + 2 H+ (R00286, EC 1.1.1.22). Catalysed by UDPglucose 6-dehydrogenase: ugd (LYB30171_02300).
* Thiamin monophosphate => Thiamine. Thiamin monophosphate + H2O <=> Thiamine + Orthophosphate (R02135, EC 3.1.3.1). Catalysed by alkaline phosphatase: LYB30171_01964.
* 3-Aminopropanal => beta-Alanine. 3-Aminopropanal + NAD+ + H2O <=> beta-Alanine + NADH + H+ (R00904, EC 1.2.1.3). Catalysed by aldehyde dehydrogenase (NAD+): aldH1 (LYB30171_01543).
* 8-Amino-7-(carboxyamino)nonanoate => Dethiobiotin. 8-Amino-7-(carboxyamino)nonanoate + ATP <=> Dethiobiotin + ADP + Orthophosphate (R12934, EC 6.3.3.3). Catalysed by dethiobiotin synthetase: bioD1.
* 4-Amino-4-deoxychorismate => 4-Aminobenzoate. 4-Amino-4-deoxychorismate <=> 4-Aminobenzoate + Pyruvate (R05553, EC 4.1.3.38). Catalysed by 4-amino-4-deoxychorismate lyase: pabC (LYB30171_00979).
* Phylloquinone => Phylloquinol. Phylloquinone + NADH + H+ <=> Phylloquinol + NAD+ (R03816, EC 1.6.5.2). Catalysed by NAD(P)H dehydrogenase (quinone): LYB30171_02100.
* Heme => Heme O. Heme + H2O + trans,trans-Farnesyl diphosphate <=> Heme O + Diphosphate (R07411, EC 2.5.1.141). Catalysed by heme o synthase: ctaB (LYB30171_02442).
* Heme O => Heme A. Heme O + H2O + 2 Acceptor <=> Heme A + 2 Reduced acceptor (R07412, EC 1.17.99.9). Catalysed by heme a synthase: ctaA (LYB30171_02443).
* GTP => 7,8-Dihydroneopterin 3'-triphosphate. GTP + H2O <=> 7,8-Dihydroneopterin 3'-triphosphate + Formate (R00424, EC 3.5.4.16). Catalysed by GTP cyclohydrolase IA: folE; GTP cyclohydrolase IB: folE2.
* 7,8-Dihydroneopterin 3'-triphosphate => 6-Pyruvoyltetrahydropterin. 7,8-Dihydroneopterin 3'-triphosphate <=> 6-Pyruvoyltetrahydropterin + Triphosphate (R04286, EC 4.2.3.12). Catalysed by 6-pyruvoyltetrahydropterin/6-carboxytetrahydropterin synthase: queD (LYB30171_00447).
* 4-Methyl-5-(2-phosphooxyethyl)thiazole + 4-Amino-5-hydroxymethyl-2-methylpyrimidine diphosphate => Thiamin monophosphate. 4-Amino-5-hydroxymethyl-2-methylpyrimidine diphosphate + 4-Methyl-5-(2-phosphooxyethyl)thiazole <=> Diphosphate + Thiamin monophosphate (R03223, EC 2.5.1.3). Catalysed by thiamine-phosphate pyrophosphorylase: thiE_1.
* Menaquinone => Menaquinol. Menaquinone + H+ + NADH <=> Menaquinol + NAD+ (R02964, EC 1.6.5.2). Catalysed by NAD(P)H dehydrogenase (quinone): LYB30171_02100.
* NAD+ => NADP+. ATP + NAD+ <=> ADP + NADP+ (R00104, EC 2.7.1.23). Catalysed by NAD+ kinase: nadK (LYB30171_01470).
* Dihydrofolate <=> Folate. Dihydrofolate + NAD+ <=> Folate + NADH + H+ (R02235, EC 1.5.1.3). Catalysed by dihydrofolate reductase: dhfrIII.
* Folate => Tetrahydrofolate. Tetrahydrofolate + 2 NAD+ <=> Folate + 2 NADH + 2 H+ (R00937, EC 1.5.1.3). Catalysed by dihydrofolate reductase: dhfrIII.
* Tetrahydrofolate <=> THF-L-glutamate. ATP + Tetrahydrofolate + L-Glutamate <=> ADP + Orthophosphate + THF-L-glutamate (R00942, EC 6.3.2.17). Catalysed by dihydrofolate synthase / folylpolyglutamate synthase: folC.
* Folate => Tetrahydrofolate. Tetrahydrofolate + 2 NADP+ <=> Folate + 2 NADPH + 2 H+ (R00940, EC 1.5.1.3). Catalysed by dihydrofolate reductase: dhfrIII.
* Dihydrofolate <=> Folate. Dihydrofolate + NADP+ <=> Folate + NADPH + H+ (R02236, EC 1.5.1.3). Catalysed by dihydrofolate reductase: dhfrIII.
* 4-Amino-5-hydroxymethyl-2-methylpyrimidine => 4-Amino-2-methyl-5-(phosphooxymethyl)pyrimidine. ATP + 4-Amino-5-hydroxymethyl-2-methylpyrimidine <=> ADP + 4-Amino-2-methyl-5-(phosphooxymethyl)pyrimidine (R03471, EC 2.7.1.49). Catalysed by hydroxymethylpyrimidine/phosphomethylpyrimidine kinase: thiD.
* Enzyme N6-(dihydrolipoyl)lysine <=> Enzyme N6-(lipoyl)lysine. Enzyme N6-(dihydrolipoyl)lysine + NAD+ <=> Enzyme N6-(lipoyl)lysine + NADH + H+ (R07618, EC 1.8.1.4). Catalysed by dihydrolipoyl dehydrogenase: sthA (LYB30171_00425), lpd (LYB30171_01491).
* L-Methionine => S-Adenosyl-L-methionine. Orthophosphate + Diphosphate + S-Adenosyl-L-methionine <=> ATP + L-Methionine + H2O (R00177, EC 2.5.1.6). Catalysed by S-adenosylmethionine synthetase: metK (LYB30171_00722).
* Cob(I)alamin => Cobamide coenzyme. ATP + Cob(I)alamin <=> Triphosphate + Cobamide coenzyme (R01492, EC 2.5.1.17). Catalysed by cob(I)alamin adenosyltransferase: cobO.
* Biopterin => Tetrahydrobiopterin. Tetrahydrobiopterin + 2 NADP+ <=> Biopterin + 2 NADPH + 2 H+ (R01812, EC 1.5.1.33). Catalysed by pteridine reductase: fabG_2 (LYB30171_00303).
* 3-(4-Hydroxyphenyl)pyruvate => Homogentisate. 3-(4-Hydroxyphenyl)pyruvate + Oxygen <=> Homogentisate + CO2 (R02521, EC 1.13.11.27). Catalysed by 4-hydroxyphenylpyruvate dioxygenase: hpd (LYB30171_02348).
* Octanoic acid => [Lipoyl-carrier protein E2]-N6-octanoyl-L-lysine. ATP + Octanoic acid + Lipoyl-carrier protein E2 <=> [Lipoyl-carrier protein E2]-N6-octanoyl-L-lysine + AMP + Diphosphate (R12429, EC 6.3.1.20). Catalysed by lipoate---protein ligase: lipM (LYB30171_01170).
* Biopterin => 7,8-Dihydrobiopterin. 7,8-Dihydrobiopterin + NADP+ <=> Biopterin + NADPH + H+ (R12644, EC 1.5.1.33). Catalysed by pteridine reductase: fabG_2.
* 7,8-Dihydrobiopterin => Tetrahydrobiopterin. Tetrahydrobiopterin + NADP+ <=> 7,8-Dihydrobiopterin + NADPH + H+ (R11765, EC 1.5.1.3, 1.5.1.33). Catalysed by dihydrofolate reductase: dhfrIII; pteridine reductase: fabG_2.
* THF-polyglutamate <=> THF-polyglutamate. ATP + THF-polyglutamate(n) + L-Glutamate <=> ADP + Orthophosphate + THF-polyglutamate(n+1) (R04241, EC 6.3.2.17). Catalysed by dihydrofolate synthase / folylpolyglutamate synthase: folC.

Modules complete in this genome:
* Riboflavin biosynthesis, plants and bacteria, GTP => riboflavin/FMN/FAD (M00125)
* Tetrahydrofolate biosynthesis, GTP => THF (M00126)
* Adenine ribonucleotide biosynthesis, IMP => ADP,ATP (M00049)
* Pyrimidine ribonucleotide biosynthesis, UMP => UDP/UTP,CDP/CTP (M00052)
* NAD biosynthesis, aspartate => quinolinate => NAD (M00115)
* Glutathione biosynthesis, glutamate => glutathione (M00118)
* Coenzyme A biosynthesis, pantothenate => CoA (M00120)
* Heme biosynthesis, plants and bacteria, glutamate => heme (M00121)
* Biotin biosynthesis, pimeloyl-ACP/CoA => biotin (M00123)
* Pimeloyl-ACP biosynthesis, BioC-BioH pathway, malonyl-ACP => pimeloyl-ACP (M00572)
* Lipoic acid biosynthesis, plants and bacteria, octanoyl-ACP => dihydrolipoyl-E2/H (M00881)
